Organism: Saccharomyces cerevisiae
Category: Metabolite Pathway / Metabolic

Description
The biosynthesis of cardiolipin (CL) begins in the endoplasmic reticulum. Glycerone phosphate interacts with an NADPH resulting in the release of NADP and glycerol 3-phosphate. Glycerol 3-phosphate reacts with glycerol-3-phosphate O-acyltransferase resulting in the release of 1-acyl-sn-glycerol 3-phosphate (lysophosphatidic acid or LysoPA). The resulting compound reacts with an acyl-CoA via lysophosphatidate acyltransferase, resulting in the release of a phosphatidic acid (PA or 1,2-diacyl-sn-glycerol 3-phosphate). Phosphatidic acid is transported to the mitochondrial outer membrane. Once in, it gets transported into the mitochondrial inner membrane. The phosphatidic acid reacts with cytidine triphosphate through a phosphatidate cytidyltransferase resulting in the release of a CDP-diacylglycerol (CDP-DG). The resulting compound reacts with a glycerol 3-phosphate through a CDP-diacylglycerol-glycerol-3-phosphate 3-phosphatidyltransferase resulting in the release of cytidine monophosphate and phosphatidylglycerophosphate (PGP). PGP reacts with phosphatidylglycerophosphatase GEP4 resulting in the release of phosphatidylglycerol (PG). PG reacts with a CDP-DG through a cardiolipin synthase resulting in the release of CL and cytidine monophosphate. Cardiolipin remodelling begins with the removal of an acyl chain to form 1-monolysocardiolipin (1-MLCL) via the lipase Cld1p. This is followed by the enzyme Taz1p transferring an acyl chain from a phospholipid (e.g. phosphatidylcholine) to reform cardiolipin.

Steps
1. Hydrogen Ion + Glycerone phosphate + NADPH => NADP + Glycerol 3-phosphate
2. (2E)-Hexadecenoyl-CoA + Glycerol 3-phosphate => Coenzyme A + 1-palmitoylglycerol 3-phosphate; enzyme: Glycerol-3-phosphate O-acyltransferase (GPT2, SCT1)
3. Palmityl-CoA + 1-palmitoylglycerol 3-phosphate => Coenzyme A + PA(10:0/15:0); enzyme: oleoyl-CoA: lysophosphatidate acyltransferase (LOA1, ALE1, TGL4, SLC1, TGL5)
4. Transport: PA(10:0/15:0) [Endoplasmic Reticulum] => PA(10:0/15:0) [Mitochondrial Outer Membrane]; transporter: ERMES COMPLEX (MMM1, MDM12, MDM10, MDM34)
5. Transport: PA(10:0/15:0) [Mitochondrial Outer Membrane] => PA(10:0/15:0) [Inner Membrane]; transporter: Ups1/Mdm35p heterodimer (UPS1, MDM35)
6. PA(10:0/15:0) + Cytidine triphosphate + Hydrogen Ion => CDP-DG(10:0/15:0) + Pyrophosphate; enzyme: Phosphatidate cytidylyltransferase (CDS1, TAM41); EC 2.7.7.41
7. CDP-DG(10:0/15:0) + Glycerol 3-phosphate => Cytidine monophosphate + PGP(16:0/16:0) + Hydrogen Ion; enzyme: CDP-diacylglycerol--glycerol-3-phosphate 3-phosphatidyltransferase (PGS1); EC 2.7.8.5
8. Water + PGP(16:0/16:0) => PG(16:0/16:0) + Phosphate; enzyme: Phosphatidylglycerophosphatase GEP4, mitochondrial (GEP4); EC 3.1.3.27
9. PG(16:0/16:0) + CDP-DG(15:0/30:0) => Cytidine monophosphate + Hydrogen Ion + CL(10:0/15:0/15:0/30:0); enzyme: Cardiolipin synthase (CMP-forming) (CRD1); EC 2.7.8.41
10. CL(10:0/15:0/15:0/30:0) => CL(10:0/15:0/15:0/30:0) (the change is not specified)
11. CL(10:0/15:0/15:0/30:0) => 1-MLCL(0:0/10:0/15:0/15:0); enzyme: lipase Cldp1 (CENPK1137D_3078)
12. 1-MLCL(0:0/10:0/15:0/15:0) => 2-MLCL(10:0/15:0/15:0/0:0)
13. 2-MLCL(10:0/15:0/15:0/0:0) => 2-MLCL(10:0/15:0/15:0/0:0) (the change is not specified)
14. 2-MLCL(10:0/15:0/15:0/0:0) => CL(10:0/15:0/15:0/30:0); enzyme: transacylase Taz1p (CENPK1137D_1833)

Proteins
Glycerol-3-phosphate O-acyltransferase 2 (GPT2, P36148); Glycerol-3-phosphate O-acyltransferase 1 (SCT1, P32784); acyl-CoA:lyso-phospholipid acyltransferase (ALE1, Q08548); Probable 1-acyl-sn-glycerol-3-phosphate acyltransferase (SLC1, P33333); Lipase 4 (TGL4, P36165); Lysophosphatidic acid:oleoyl-CoA acyltransferase 1 (LOA1, Q06508); Lipase 5 (TGL5, Q12043); CDP-diacylglycerol--glycerol-3-phosphate 3-phosphatidyltransferase (PGS1, P25578); Phosphatidate cytidylyltransferase, mitochondrial (TAM41, P53230); Phosphatidylglycerophosphatase GEP4, mitochondrial (GEP4, P38812); Protein UPS1, mitochondrial (UPS1, Q05776); Mitochondrial distribution and morphology protein 34 (MDM34, P53083); Phosphatidate cytidylyltransferase (CDS1, P38221); Mitochondrial distribution and morphology protein 35 (MDM35, O60200); Maintenance of mitochondrial morphology protein 1 (MMM1, P41800); Mitochondrial distribution and morphology protein 10 (MDM10, P18409); Mitochondrial distribution and morphology protein 12 (MDM12, Q92328); Cardiolipin synthase (CMP-forming) (CRD1, Q07560); lipase Cldp1 (CENPK1137D_3078, N1P9W4); transacylase Taz1p (CENPK1137D_1833, N1NWI7)

Metabolites
(2E)-Hexadecenoyl-CoA; 1-MLCL(0:0/10:0/15:0/15:0); 1-palmitoylglycerol 3-phosphate; 2-MLCL(10:0/15:0/15:0/0:0); CDP-DG(10:0/15:0); CDP-DG(15:0/30:0); CL(10:0/15:0/15:0/30:0); Coenzyme A; Cytidine monophosphate; Cytidine triphosphate; Glycerol 3-phosphate; Glycerone phosphate; Hydrogen Ion; NADP; NADPH; PA(10:0/15:0); PG(16:0/16:0); PGP(16:0/16:0); Palmityl-CoA; Phosphate; Pyrophosphate; Water

References
PMID 8196651, PMID 7961476, PMID 15210723, PMID 7476212, PMID 8789261, PMID 9169874, PMID 11544256, PMID 8196765, PMID 24374639, PMID 7608137, PMID 1332308, PMID 8972579, PMID 8203164

Pathway: Cardiolipin Biosynthesis CL(10:0/15:0/15:0/30:0) (SMP0003971, PW004769)